Path2Models BMID000000141977: Ethylbenzene degradation
Organism: Xylella fastidiosa (strain 9a5c)
1 reaction and 1 gene.
The model assigns no subsystems; reactions are grouped by the KEGG pathway of their KEGG reaction, so a group may be only a fragment of its pathway. Arrows are two-way because the pipeline did not curate directions.

- H(+) + NADH(2-) + ethylbenzene + dioxygen <-> cis-1,2-dihydro-3-ethylcatechol + NAD(+) in the intracellular. R05440 (EC 1.14.12.-), encoded by XF1472.